Path2Models BMID000000141685: Reactions with no subsystem (part 6 of 6)
Organism: Vibrio furnissii (strain DSM 14383 / NCTC 11218)
964 reactions and 685 genes.

reaction | equation | compartment | EC | gene rule | PMID
MNXR61974_i | H(+) + 2,4-dinitrophenyl-S-glutathione + Cl(-) ⇌ 1-chloro-2,4-dinitrobenzene + glutathione | intracellular | 2.5.1.18 | MetaCyc_GHFS_3254_MONOMER or MetaCyc_GHFS_4225_MONOMER or MetaCyc_GHFS_4507_MONOMER or MetaCyc_GHFS_4528_MONOMER | -
S-(2-Hydroxyacyl)glutathione hydrolase | H2O + S-(2-hydroxyacyl)glutathione ⇌ glutathione + 2-hydroxy carboxylate | intracellular | 3.1.2.6 | MetaCyc_GHFS_1092_MONOMER | -
MNXR23659_i | hypoglycin A + glutathione ⇌ hypoglycin B + L-cysteinylglycine | intracellular | 2.3.2.2 | MetaCyc_GHFS_3296_MONOMER | -
MNXR20332_i | a cis-3-enoyl-CoA ⇌ a trans-2-enoyl-CoA | intracellular | 5.3.3.8 | MetaCyc_GHFS_2516_MONOMER | -
MNXR444_i | H2O + cis-aconitate(3-) ⇌ D-threo-isocitrate(3-) | intracellular | 4.2.1.3 | - | -
RXN-14047 | citrate ⇌ D-threo-isocitrate(3-) | intracellular | - | MetaCyc_GHFS_899_MONOMER | -
MNXR21031_i | (5-hydroxyindol-3-yl)acetaldehyde + L-cysteine zwitterion ⇌ 5-hydroxyindole thiazolidine carboxylate + H2O | intracellular | - | - | -
MNXR49832_i | L-cysteine zwitterion + a [ThiI sulfur-carrier protein]-L-cysteine ⇌ a [ThiI sulfur-carrier protein]-S-sulfanylcysteine + L-alanine zwitterion | intracellular | 2.8.1.7 | MetaCyc_GHFS_2175_MONOMER or MetaCyc_GHFS_2749_MONOMER | -
MNXR24016_i | a ThiI sulfur-carrier protein + AMP + a thiocarboxy-adenylated-[ThiS-Protein] ⇌ a [ThiI sulfur-carrier protein]-S-sulfanylcysteine + a carboxy-adenylated-[ThiS sulfur-carrier protein] | intracellular | - | - | -
MNXR62633_i | H(+) + L-cysteine zwitterion + a sulfur acceptor ⇌ L-alanine zwitterion + S-sulfanyl-[acceptor] | intracellular | 2.8.1.7 | MetaCyc_GHFS_2175_MONOMER or MetaCyc_GHFS_2749_MONOMER | -
MNXR20243_i | O-phosphonato-L-homoserine(2-) + L-cysteine zwitterion ⇌ L-cystathionine dizwitterion + phosphate | intracellular | 2.5.1.- | MetaCyc_GHFS_3714_MONOMER or MetaCyc_GHFS_587_MONOMER | -
GTP 7,8-8,9-dihydrolase | H2O + GTP ⇌ H(+) + formate + 7,8-dihydroneopterin 3'-triphosphate(4-) | intracellular | 3.5.4.16 | MetaCyc_GHFS_3222_MONOMER | -
Formyl-L-methionyl peptide amidohydrolase | H2O + formyl-L-methionyl peptide ⇌ H(+) + formate + methionyl peptide | intracellular | 3.5.1.88 | MetaCyc_GHFS_287_MONOMER | -
MNXR24137_i | uracil + an AP(apurinic or apyrimidinic) site created by glycosylic bond cleavage ⇌ a DNA with uracil | intracellular | 3.2.2.27 | MetaCyc_GHFS_102_MONOMER or MetaCyc_GHFS_2850_MONOMER | -
MNXR64216_i | H2O + UDP-sugar ⇌ 2 H(+) + alpha-D-hexose 1-phosphate(2-) + UMP(2-) | intracellular | 3.6.1.45 | MetaCyc_GHFS_1166_MONOMER | -
MNXR37391_i | ditrans,octacis-undecaprenyl phosphate + UDP-N-acetylmuramoyl-L-alanyl-γ-D-glutamyl-L-lysyl-D-alanine ⇌ N-acetylmuramoyl-L-alanyl-γ-D-glutamyl-L-lysyl- D-alanyl-diphosphoundecaprenol + UMP(2-) | intracellular | 2.7.8.13 | MetaCyc_GHFS_1521_MONOMER or MetaCyc_GHFS_2894_MONOMER | -
MNXR36198_i | UDP-N-acetylmuramoyl-L-alanyl-gamma-D-glutamyl-L-lysyl-D-alanyl-D-alanine(3-) + ditrans,octacis-undecaprenyl phosphate ⇌ undecaprenyldiphosphonato-N-acetylmuramoyl-L-alanyl-D-gamma-glutamyl-L-lysyl-D-alanyl-D-alanine + UMP(2-) | intracellular | 2.7.8.13 | MetaCyc_GHFS_1521_MONOMER or MetaCyc_GHFS_2894_MONOMER | -
MNXR21181_i | 4 H2O + 2 a peptidoglycan dimer (mycobacteria) ⇌ H(+) + a peptidoglycan with L,D cross-links (mycobacteria) + 4 D-alanine zwitterion + ω, mono-trans,octa-cis-decaprenyl diphosphate | intracellular | - | - | -
UDP-N-acetylmuramoyl-L-alanyl-D-glutamyl-6-carboxy-L-lysyl-D-alanyl-D-alanine carboxypeptidase | D-alanine zwitterion + UDP-N-acetylmuramoyl-L-alanyl-D-glutamyl-meso-2,6-diaminoheptanedioate-D-alanine(4-) ⇌ UDP-N-acetylmuramoyl-L-alanyl-D-glutamyl-6-carboxy-L-lysyl-D-alanyl-D-alanine + H2O | intracellular | 3.4.17.8 | MetaCyc_GHFS_3710_MONOMER or MetaCyc_GHFS_927_MONOMER or MetaCyc_GHFS_1181_MONOMER or MetaCyc_GHFS_2617_MONOMER | -
MNXR62278_i | H(+) + a peptidoglycan with D,D cross-link (S. aureus) + 4 D-alanine zwitterion + Undecaprenyl diphosphate ⇌ 2 a peptidoglycan dimer (S. aureus) + 3 H2O | intracellular | 3.4.16.4 | MetaCyc_GHFS_3710_MONOMER or MetaCyc_GHFS_927_MONOMER or MetaCyc_GHFS_2617_MONOMER | -
MNXR62348_i | a peptidoglycan dimer (meso-diaminopimelate containing) + 2 H2O ⇌ a peptidoglycan with D,D cross-links (meso-diaminopimelate containing) + 2 D-alanine zwitterion + Undecaprenyl diphosphate | intracellular | 3.4.16.4 | MetaCyc_GHFS_3710_MONOMER or MetaCyc_GHFS_927_MONOMER or MetaCyc_GHFS_2617_MONOMER | -
MNXR62358_i | H(+) + a peptidoglycan with D,D cross-link (E. faecium) + 4 D-alanine zwitterion + Undecaprenyl diphosphate ⇌ 2 a peptidoglycan dimer (E. faeciums) + 3 H2O | intracellular | 3.4.16.4 | MetaCyc_GHFS_3710_MONOMER or MetaCyc_GHFS_927_MONOMER or MetaCyc_GHFS_2617_MONOMER | -
MNXR19851_i | D-alanine zwitterion + a N-acetylglucosamine--N-acetylmuramyl-(tetrapeptide) pyrophosphoryl-undecaprenol ⇌ a lipid II + H2O | intracellular | 3.4.16.4 | MetaCyc_GHFS_3710_MONOMER or MetaCyc_GHFS_927_MONOMER or MetaCyc_GHFS_2617_MONOMER | -
MNXR35070_i | D-alanine zwitterion + UDP-N-acetylmuramoyl-L-alanyl-γ-D-glutamyl-L-lysyl-D-alanine ⇌ UDP-N-acetylmuramoyl-L-alanyl-gamma-D-glutamyl-L-lysyl-D-alanyl-D-alanine(3-) + H2O | intracellular | 3.4.17.14 | MetaCyc_GHFS_3710_MONOMER or MetaCyc_GHFS_927_MONOMER or MetaCyc_GHFS_2617_MONOMER | -
MNXR63920_i | H(+) + a peptidoglycan dimer (meso-diaminopimelate containing) + Undecaprenyl diphosphate ⇌ 2 N-acetylmuramoyl-L-alanyl-D-glutamyl-meso-2,6-diaminopimelyl-D-alanyl-D-alanine-diphosphoundecaprenyl-N-acetylglucosamine | intracellular | 2.4.1.129 | MetaCyc_GHFS_2897_MONOMER | -
MNXR61525_i | undecaprenyldiphosphonato-N-acetyl-(N-acetylglucosaminyl)muramoyl-L-alanyl-gamma-D-glutamyl-L-lysyl-D-alanyl-D-alanine + peptidoglycan ⇌ peptidoglycan + Undecaprenyl diphosphate | intracellular | 2.4.1.129 | - | -
MNXR61699_i | H2O + peptidoglycan ⇌ N-acetyl-D-glucosamine + a peptidoglycan with cleaved N-acetyl-glucosamine | intracellular | 3.2.1.17 | MetaCyc_GHFS_3494_MONOMER | -
MNXR62645_i | H2O + beta-D-GlcpNAc-(1->4)-beta-D-GlcpNAc-(1->4)-beta-D-GlcpNAc ⇌ N-acetyl-D-glucosamine + N,N'-diacetylchitobiose | intracellular | 3.2.1.52 | MetaCyc_GHFS_908_MONOMER or MetaCyc_GHFS_989_MONOMER or MetaCyc_GHFS_1108_MONOMER or MetaCyc_GHFS_2186_MONOMER | -
MNXR62643_i | H2O + chitodextrin ⇌ N,N'-diacetylchitobiose | intracellular | 3.2.1.14 | MetaCyc_GHFS_3442_MONOMER or MetaCyc_GHFS_4096_MONOMER or MetaCyc_GHFS_2718_MONOMER | -
MNXR37580_i | H2O + chitin ⇌ N,N'-diacetylchitobiose | intracellular | 3.2.1.- | MetaCyc_GHFS_2718_MONOMER | -
N,N'-diacetylchitobiose:phosphate N-acetyl-D-glucosaminyltransferase | N,N'-diacetylchitobiose + phosphate ⇌ N-acetyl-D-glucosamine + N-acetyl-alpha-D-glucosamine 1-phosphate(2-) | intracellular | 2.4.1.280, 2.4.1.- | MetaCyc_GHFS_907_MONOMER | -
MNXR55516_i | Ubiquinone-8 + sn-glycerol 3-phosphate(2-) ⇌ ubiquinol-8 + glycerone phosphate | intracellular | 1.1.5.3, 1.1.99.5 | MetaCyc_GHFS_3410_MONOMER or MetaCyc_GHFS_3521_MONOMER or MetaCyc_GHFS_3522_MONOMER or MetaCyc_GHFS_3523_MONOMER or MetaCyc_GHFS_3524_MONOMER | -
RXN-13805 | hexadecanedioyl-CoA: C37H60N7O19P3S + sn-glycerol 3-phosphate(2-) ⇌ CoA + 1-C16:0-DCA-2-LPA: C19H35O9P | intracellular | - | MetaCyc_GHFS_487_MONOMER | -
MNXR63856_i | sn-glycerol 1-phosphate(2-) + a diacylglycerol prolipoprotein ⇌ a prolipoprotein + sn-glycerol 3-phosphate(2-) | intracellular | - | MetaCyc_GHFS_972_MONOMER | -
MNXR61799_i | a prolipoprotein + H2O ⇌ a cleaved lipoprotein signal peptide + lipoprotein | intracellular | 3.4.23.36 | MetaCyc_GHFS_869_MONOMER or MetaCyc_GHFS_981_MONOMER | -
MNXR61487_i | a DNA containing 6-O-methylguanine + peptidyl-cysteine ⇌ DNA (without 6-O-methylguanine) + a protein-S-methyl-L-cysteine | intracellular | 2.1.1.63 | MetaCyc_GHFS_3943_MONOMER or MetaCyc_GHFS_1427_MONOMER | -
citrate hydroxymutase | isocitrate(3-) ⇌ citrate | intracellular | 4.2.1.3 | vfu_A00899 or vfu_A01816 | -
3-isopropylmalate dehydratase | (2S)-2-isopropylmalate(2-) ⇌ (2R,3S)-3-isopropylmalate(2-) | intracellular | 4.2.1.33 | vfu_A00806 or vfu_A00805 or MetaCyc_GHFS_806_MONOMER or MetaCyc_GHFS_807_MONOMER | -
2-O-(6-phospho-alpha-D-mannosyl)-D-glycerate 6-phosphomannohydrolase | H2O + 2-O-(6-phospho-alpha-D-mannosyl)-D-glycerate ⇌ D-glycerate + D-mannopyranose 6-phosphate(2-) | intracellular | 3.2.1.170 | MetaCyc_GHFS_4271_MONOMER | -
MNXR49556_i | an epoxyqueuosine34 in tRNA ⇌ queuosine at position 34 of a tRNA | intracellular | - | MetaCyc_GHFS_20_MONOMER | -
MNXR63146_i | dTDP-3-N,N-dimethylamino-4-oxo-2,3,6-trideoxy-α-D-glucose ⇌ dTDP-3-N,N-dimethylamino-4-oxo-2,3,6-trideoxy-α-L-glucose | intracellular | 5.3.1.- | MetaCyc_GHFS_116_MONOMER | -
MNXR19648_i | an AP(apurinic or apyrimidinic) site created by glycosylic bond cleavage ⇌ AP site removed from DNA | intracellular | 3.1.21.2 | MetaCyc_GHFS_2852_MONOMER | -
MNXR61951_i | H(+) + dTDP + alpha-D-FucNAc4-(1->4)-beta-D-ManNAcA-(1->4)-D-GlcNAc-undecaprenyl diphosphate ⇌ beta-D-ManNAcA-(1->4)-alpha-D-GlcNAc-1-diphospho-ditrans,octacis-undecaprenol + dTDP-4-acetamido-4,6-dideoxy-D-galactose | intracellular | 2.4.1.- | - | -
MNXR24195_i | 2 H(+) + N-ethylmaleimide ⇌ N-ethylsuccinimide | intracellular | 1.-.-.- | MetaCyc_GHFS_4213_MONOMER | -
MNXR24228_i | GlcNAc-1,6-anhMurNAc-L-Ala-γ-D-Glu-DAP-D-Ala + H2O ⇌ N-acetyl-β-D-glucosamine(anhydrous)-N-acetylmuramate + L-alanyl-gamma-D-glutamyl-meso-diaminopimelate-D-alanine | intracellular | 3.5.1.28 | MetaCyc_GHFS_18_MONOMER or MetaCyc_GHFS_874_MONOMER | -
MNXR63890_i | N-acetyl-beta-D-glucosamine + 1,6-anhydro-N-acetyl-beta-muramate ⇌ N-acetyl-β-D-glucosamine(anhydrous)-N-acetylmuramate + H2O | intracellular | 3.2.1.52 | MetaCyc_GHFS_908_MONOMER or MetaCyc_GHFS_989_MONOMER or MetaCyc_GHFS_1108_MONOMER or MetaCyc_GHFS_2186_MONOMER | -
MNXR56429_i | H(+) + serine zwitterion + phosphate ⇌ H(+) + O-phosphonatooxyserine(2-) + H2O | intracellular | 3.1.3.3 | MetaCyc_GHFS_2835_MONOMER | -
MNXR58824_i | H(+) + D-glycero-beta-D-manno-heptose 1,7-bisphosphate + ADP ⇌ D-glycero-D-manno-heptose 7-phosphate + ATP | intracellular | 2.7.1.167 | MetaCyc_GHFS_858_MONOMER | -
D-glycero-beta-D-manno-heptose-7-phosphate aldose-ketose-isomerase | sedoheptulose 7-phosphate(2-) ⇌ D-glycero-D-manno-heptose 7-phosphate | intracellular | 5.3.1.28 | MetaCyc_GHFS_1098_MONOMER or MetaCyc_GHFS_2903_MONOMER | -
MNXR62124_i | (S)-4,5-dihydroxypentane-2,3-dione ⇌ (2R,4S)-2-methyl-2,4-dihydroxydihydrofuran-3-one | intracellular | - | - | -
MNXR62125_i | H2O + (2R,4S)-2-methyl-2,4-dihydroxydihydrofuran-3-one ⇌ (2R,4S)-2-methyltetrahydrofuran-2,3,3,4-tetrol | intracellular | - | - | -
MNXR20792_i | (S)-4,5-dihydroxypentane-2,3-dione ⇌ (2S,4S)-2-methyl-2,4-dihydroxydihydrofuran-3-one | intracellular | - | - | -
MNXR20794_i | H2O + (2S,4S)-2-methyl-2,4-dihydroxydihydrofuran-3-one ⇌ (2S,4S)-2-methyl-2,3,3,4-tetrahydroxytetrahydrofuran | intracellular | - | - | -
MNXR20795_i | tetrahydroxoborate(1-) + (2S,4S)-2-methyl-2,3,3,4-tetrahydroxytetrahydrofuran ⇌ (2S,4S)-2-methyl-2,3,3,4-tetrahydroxytetrahydrofuran-borate + 2 H2O | intracellular | - | - | -
MNXR63859_i | double-stranded DNA ⇌ a 5'-phosphooligonucleotide | intracellular | 3.1.11.5 | MetaCyc_GHFS_2795_MONOMER | -
MNXR9339_i | H2O + adenosylcobalamin 5'-phosphate ⇌ adenosylcobalamin + phosphate | intracellular | 3.1.3.73 | - | -
MNXR2316_i | (6R)-5,10-methenyltetrahydrofolate + ADP + phosphate ⇌ (6S)-5-formyltetrahydrofolate(2-) + ATP | intracellular | 6.3.3.2 | MetaCyc_GHFS_819_MONOMER | -
MNXR2850_i | D-galacturonate ⇌ D-tagaturonate | intracellular | 5.3.1.12 | MetaCyc_GHFS_4522_MONOMER | -
MNXR61689_i | H2O + chitin ⇌ chitodextrin | intracellular | 3.2.1.14 | MetaCyc_GHFS_3442_MONOMER or MetaCyc_GHFS_2718_MONOMER | -
MNXR62644_i | H2O + chitodextrin ⇌ beta-D-GlcpNAc-(1->4)-beta-D-GlcpNAc-(1->4)-beta-D-GlcpNAc | intracellular | 3.2.1.14 | MetaCyc_GHFS_3442_MONOMER or MetaCyc_GHFS_2718_MONOMER | -
MNXR32942_i | aldehydo-D-xylose ⇌ D-xylulose | intracellular | 5.3.1.5 | - | -
MNXR5372_i | H(+) + D-xylulose 5-phosphate(2-) + ADP ⇌ ATP + D-xylulose | intracellular | 2.7.1.17 | MetaCyc_GHFS_3575_MONOMER | -
MNXR37417_i | H(+) + ADP + beta-D-fructofuranose 6-phosphate(2-) ⇌ keto-D-fructose + ATP | intracellular | 2.7.1.4 | MetaCyc_GHFS_1514_MONOMER | -
MNXR56026_i | H(+) + UDP-N-acetylmuramoyl-L-alanyl-D-gamma-glutamyl-meso-2,6-diaminoheptanedioate(4-) + ADP + phosphate ⇌ ATP + UDP-N-acetyl-alpha-D-muramate + L-Ala-D-Glu-meso-A2pm | intracellular | 6.3.2.- | MetaCyc_GHFS_723_MONOMER | -
MNXR20028_i | a 3'-terminal unsaturated sugar + a 5'-phosphopolynucleotide ⇌ a DNA containing abasic site | intracellular | 4.2.99.18 | MetaCyc_GHFS_2555_MONOMER | -
MNXR21330_i | H2O + 4-coumaroyl-CoA ⇌ 3-(4-hydroxyphenyl)-3-hydroxy-propionyl-CoA | intracellular | 4.2.1.17 | MetaCyc_GHFS_4475_MONOMER or MetaCyc_GHFS_4482_MONOMER or MetaCyc_GHFS_4483_MONOMER | -
MNXR62102_i | ATP + cob(I)yrinate a,c-diamide ⇌ adenosylcob(III)yrinate a,c-diamide + triphosphate(4-) | intracellular | 2.5.1.17 | MetaCyc_GHFS_2526_MONOMER | -
MNXR20666_i | H2O + a protein-L-tyrosine phosphate ⇌ a [protein]-L-tyrosine + phosphate | intracellular | 3.1.3.48 | MetaCyc_GHFS_138_MONOMER or MetaCyc_GHFS_2522_MONOMER | -
MNXR19561_i | H(+) + ADP + a protein-L-tyrosine phosphate ⇌ ATP + a [protein]-L-tyrosine | intracellular | 2.7.10.1, 2.7.10.2 | MetaCyc_GHFS_137_MONOMER | -
MNXR24357_i | 2 H2O + (2,3-dihydroxybenzoylserine)3 ⇌ 3 N-(2,3-dihydroxybenzoyl)-L-serinate | intracellular | - | MetaCyc_GHFS_1436_MONOMER | -
MNXR1900_i | 3 H2O + enterobactin ⇌ 3 H(+) + 3 N-(2,3-dihydroxybenzoyl)-L-serinate | intracellular | - | MetaCyc_GHFS_1436_MONOMER | -
MNXR63918_i | H2O + 3-trans,5-cis-tetradecadienoyl-CoA ⇌ H(+) + CoA + 3-trans,5-cis-tetradecadienoate | intracellular | 3.1.2.- | MetaCyc_GHFS_1424_MONOMER | -
MNXR20038_i | a protein with correct disulfide bonds ⇌ a protein with incorrect disulfide bonds | intracellular | 5.3.4.1 | MetaCyc_GHFS_3413_MONOMER or MetaCyc_GHFS_3838_MONOMER | -
MNXR20037_i | a cis-Δ3-decenoyl-[acp] ⇌ a trans-Δ2-decenoyl-[acp] | intracellular | 5.3.3.14 | - | -
MNXR21745_i | a 23S rRNA pseudouridine955/2504/2580 ⇌ a 23S rRNA uridine955/2504/2580 | intracellular | 5.4.99.24 | MetaCyc_GHFS_1316_MONOMER | -
MNXR62646_i | 2-ammonio-2-deoxy-D-glucopyranose 6-phosphate(1-) + 2-ammonio-2-deoxy-D-glucopyranose ⇌ β-D-glucosaminyl-(1->4)-β-D-glucosamine-6-phosphate + H2O | intracellular | 3.2.1.- | - | -
MNXR49336_i | peptidylproline (ω = 180) ⇌ peptidylproline (ω = 0) | intracellular | 5.2.1.8 | MetaCyc_GHFS_3844_MONOMER or MetaCyc_GHFS_8_MONOMER or MetaCyc_GHFS_661_MONOMER or MetaCyc_GHFS_696_MONOMER or MetaCyc_GHFS_982_MONOMER or MetaCyc_GHFS_1025_MONOMER or MetaCyc_GHFS_2326_MONOMER or MetaCyc_GHFS_2393_MONOMER | -
MNXR37688_i | ADP + phosphate + 4-(2'-carboxyphenyl)-4-oxobutyryl-CoA ⇌ CoA + 2-succinatobenzoate + ATP | intracellular | 6.2.1.26 | MetaCyc_GHFS_1358_MONOMER | -
ATP:protein phosphotransferase | ATP + protein polypeptide chain ⇌ a phosphoprotein + ADP | intracellular | 2.7.1.13, 2.7.11.1, 2.7.11.10, 2.7.11.11, 2.7.11.12, 2.7.11.13, 2.7.11.17, 2.7.11.21, 2.7.11.22, 2.7.11.24, 2.7.11.25, 2.7.11.30, 2.7.11.8, 2.7.11.9, 2.7.12.1, 2.7.12.2 | MetaCyc_GHFS_243_MONOMER or MetaCyc_GHFS_2351_MONOMER | -
MNXR4586_i | H(+) + D-ribulose 5-phosphate(2-) + ADP ⇌ ATP + D-ribulose | intracellular | 2.7.1.16, 2.7.1.47 | - | -
MNXR19655_i | DNA combined with exogenous DNA to form a recombinational junction ⇌ resolution of recombinational junction formation of two intact strands | intracellular | 3.1.22.4 | MetaCyc_GHFS_2324_MONOMER | -
MNXR21943_i | H2O + (9Z,12Z)-15,16-epoxyoctadeca-9,12-dienoate ⇌ (9Z,12Z)-15,16-dihydroxyoctadeca-9,12-dienoate | intracellular | - | MetaCyc_GHFS_4424_MONOMER | -
MNXR21944_i | (12Z,15Z)-9,10-epoxyoctadeca-12,15-dienoate + H2O ⇌ (12Z,15Z)-9,10-dihydroxyoctadeca-12,15-dienoate | intracellular | - | MetaCyc_GHFS_4424_MONOMER | -
MNXR21945_i | H2O + (9Z,15Z)-12,13-epoxy-octadeca-9,15-dienoate ⇌ (9Z,15Z)-12,13-dihydroxyoctadeca-9,15-dienoate | intracellular | - | MetaCyc_GHFS_4424_MONOMER | -
MNXR38077_i | H(+) + ADP + D-tagatofuranose 6-phosphate(2-) ⇌ ATP + keto-D-tagatose | intracellular | 2.7.1.101 | MetaCyc_GHFS_2302_MONOMER | -
MNXR61477_i | H2O + an (S)-2-haloacid ⇌ (R)-2-hydroxyacid + halide | intracellular | 3.8.1.10, 3.8.1.2 | MetaCyc_GHFS_4424_MONOMER | -
MNXR12826_i | H2O + folate ⇌ 4-\{[(2-amino-4-hydroxypteridin-6-yl)methyl]amino\}benzoate + glutamate(1-) | intracellular | 3.4.17.11 | MetaCyc_GHFS_2290_MONOMER | -
MNXR20571_i | an N-acyl-D-mannosamine ⇌ an N-acyl-D-glucosamine | intracellular | 5.1.3.8 | MetaCyc_GHFS_3641_MONOMER | -
MNXR22478_i | starch + H2O ⇌ a large-branched glucan | intracellular | 3.2.1.1 | MetaCyc_GHFS_3624_MONOMER | -
MNXR61712_i | an N-acetyl-β-D-hexosaminide + H2O ⇌ an N-acetyl-β-D-hexosamine + A | intracellular | 3.2.1.52 | MetaCyc_GHFS_908_MONOMER or MetaCyc_GHFS_989_MONOMER or MetaCyc_GHFS_1108_MONOMER or MetaCyc_GHFS_2186_MONOMER | -
MNXR61702_i | A + alpha-D-mannose ⇌ H2O + alpha-D-mannoside | intracellular | 3.2.1.24 | MetaCyc_GHFS_4271_MONOMER | -
MNXR62415_i | H2O + an N-acetyl-D-galactosalaminyl-[glycoprotein] ⇌ Polysaccharide + N-acetyl-beta-D-galactosamine | intracellular | 3.2.1.52 | MetaCyc_GHFS_908_MONOMER or MetaCyc_GHFS_989_MONOMER or MetaCyc_GHFS_1108_MONOMER or MetaCyc_GHFS_2186_MONOMER | -
MNXR22021_i | H2O + salicyl-6-hydroxy-2-cyclohexene-on-oyl ⇌ H(+) + salicyl alcohol + 6-hydroxy-2-cyclohexen-one-carboxylate | intracellular | 3.1.1.1 | MetaCyc_GHFS_4527_MONOMER or MetaCyc_GHFS_537_MONOMER | -
MNXR22022_i | H2O + benzyl-6-hydroxy-2-cyclohexene-on-oyl ⇌ H(+) + benzyl alcohol + 6-hydroxy-2-cyclohexen-one-carboxylate | intracellular | 3.1.1.1 | MetaCyc_GHFS_4527_MONOMER or MetaCyc_GHFS_537_MONOMER | -
Adenosine 3',5'-bisphosphate 3'-phosphohydrolase | H2O + adenosine 3',5'-bisphosphate ⇌ AMP + phosphate | intracellular | 3.1.3.7 | MetaCyc_GHFS_533_MONOMER | -
MNXR11325_i | H(+) + GMP(3-) + adenosylcobalamin 5'-phosphate ⇌ adenosylcobinamide-GDP + alpha-ribazole 5'-phosphate(2-) | intracellular | 2.7.8.26 | MetaCyc_GHFS_2093_MONOMER | -
MNXR61729_i | H2O + a plant arabinogalactan type I ⇌ a galactotetraose | intracellular | 3.2.1.89 | MetaCyc_GHFS_2074_MONOMER | -
MNXR19906_i | cleaved repressor LexA ⇌ repressor LexA | intracellular | 3.4.21.88 | MetaCyc_GHFS_489_MONOMER | -
MNXR22310_i | cholest-4-en-3-one ⇌ cholest-5-en-3-one | intracellular | 5.3.3.1 | - | -
MNXR22368_i | 3-oxo-24-ethyl-cholest-5-ene ⇌ 3-oxo-24-ethyl-cholest-4-ene | intracellular | 5.3.3.1 | - | -
MNXR63865_i | a C terminal 32 aminoacid peptide + a large subunit of hydrogenase 3 ⇌ a precursor of large subunit of hydrogenase 3 + H2O | intracellular | 3.4.23.51 | MetaCyc_GHFS_2038_MONOMER | -
RXN-14026 | CMP + H2O ⇌ cytidine + phosphate | intracellular | - | MetaCyc_GHFS_3358_MONOMER or MetaCyc_GHFS_1166_MONOMER | -
MNXR9565_i | H(+) + H2O + guanidine + (S)-1-pyrroline-5-carboxylate ⇌ H(+) + N(omega)-hydroxyarginine | intracellular | 1.14.11.34 | - | -
MNXR20621_i | 2 H2O + 2 a phenoxyl radical of a phenolic donor ⇌ a phenolic donor + hydrogen peroxide | intracellular | 1.11.1.7 | MetaCyc_GHFS_2008_MONOMER | -
MNXR21218_i | H2O + phenoxy radical VI ⇌ 2 H(+) + phenoxy radical VII + hydrogen peroxide | intracellular | 1.11.2.- | MetaCyc_GHFS_2008_MONOMER | -
MNXR21219_i | H2O + phenoxy radical VI ⇌ phenoxy radical VIII + hydrogen peroxide | intracellular | 1.11.2.- | MetaCyc_GHFS_2008_MONOMER | -
MNXR62122_i | H(+) + L-xylulose 5-phosphate(2-) + ADP ⇌ L(or D)-ribulose + ATP | intracellular | 2.7.1.16 | MetaCyc_GHFS_416_MONOMER | -
MNXR62606_i | H2O + Asn-tRNA(Asn) ⇌ 2 H(+) + L-asparagine zwitterion + tRNA(Asn) | intracellular | 3.1.1.29 | MetaCyc_GHFS_1154_MONOMER or MetaCyc_GHFS_1155_MONOMER | -
MNXR5448_i | H(+) + ADP + L-ribulose 5-phosphate(2-) ⇌ ATP + L-ribulose | intracellular | 2.7.1.16 | - | -
MNXR5440_i | L-ribulose ⇌ L-arabinopyranose | intracellular | 5.3.1.4 | MetaCyc_GHFS_418_MONOMER | -
MNXR61873_i | H2O + N-substituted aminoacyl-tRNA ⇌ an N-substituted amino acid + polynucleotide | intracellular | 3.1.1.29 | MetaCyc_GHFS_1154_MONOMER or MetaCyc_GHFS_1155_MONOMER | -
MNXR63853_i | polynucleotide ⇌ tRNA containing 5,6-dihydrouridine | intracellular | - | MetaCyc_GHFS_1553_MONOMER or MetaCyc_GHFS_3109_MONOMER | -
L-Leucyl-tRNA:protein leucyltransferase | Leu-tRNA(Leu) + protein polypeptide chain ⇌ L-leucyl-protein + polynucleotide | intracellular | 2.3.2.6 | MetaCyc_GHFS_1610_MONOMER | -
RXN-14006 | S-methyl-5-thio-D-ribulose 1-phosphate(2-) ⇌ 1-methylthio-xylulose 5-phosphate: C6H11O7PS | intracellular | - | - | -
MNXR62919_i | H2O + phosphatidylglycerophosphate (1-octadecenoyl(9Z), 2-palmitoyl) ⇌ phosphate + 1-18:1-2-16:0-phosphatidylglycerol | intracellular | 3.1.3.27 | MetaCyc_GHFS_4105_MONOMER or MetaCyc_GHFS_1066_MONOMER | -
MNXR21669_i | H2O + 5-chloro-4-hydroxy-2-oxopentanoate ⇌ 5-chloro-5-deoxy-D-ribonate | intracellular | 4.2.1.- | MetaCyc_GHFS_305_MONOMER | -
MNXR20567_i | H(+) + N-acetyl-D-glucosamine 6-phosphate + ADP ⇌ N-acetyl-beta-D-glucosamine + ATP | intracellular | 2.7.1.59 | MetaCyc_GHFS_909_MONOMER or MetaCyc_GHFS_1857_MONOMER | -
MNXR63871_i | ADP + single-stranded DNA + phosphate ⇌ a supercoiled duplex DNA + ATP | intracellular | - | MetaCyc_GHFS_3450_MONOMER or MetaCyc_GHFS_225_MONOMER or MetaCyc_GHFS_551_MONOMER or MetaCyc_GHFS_3116_MONOMER | -
MNXR63919_i | 3-trans,5-cis-tetradecadienoyl-CoA ⇌ 2-trans,5-cis-tetradecadienoyl-CoA | intracellular | - | - | -
MNXR24269_i | H2O + 2-trans,5-cis-tetradecadienoyl-CoA ⇌ 3-hydroxy-5-cis-tetradecenoyl-CoA | intracellular | - | MetaCyc_GHFS_4475_MONOMER or MetaCyc_GHFS_4482_MONOMER or MetaCyc_GHFS_4483_MONOMER | -
MNXR24324_i | AMP + RNase II substrate with no poly-A tail ⇌ RNase II poly-A substrate mRNA | intracellular | 3.1.13.1 | MetaCyc_GHFS_3162_MONOMER or MetaCyc_GHFS_2559_MONOMER or MetaCyc_GHFS_3065_MONOMER | -
MNXR24206_i | an insertion sequence element IS30 ⇌ an insertion sequence IS30 with integrated transposon | intracellular | 2.7.7.- | MetaCyc_GHFS_4129_MONOMER or MetaCyc_GHFS_4561_MONOMER or MetaCyc_GHFS_191_MONOMER or MetaCyc_GHFS_193_MONOMER | -
MNXR24139_i | an AP(apurinic or apyrimidinic) site created by glycosylic bond cleavage ⇌ a damaged DNA (purine or pyrimidine) | intracellular | 3.2.2.23 | MetaCyc_GHFS_162_MONOMER | -
MNXR24217_i | a peptidoglycan polymer ⇌ a peptidoglycan polymer with GlcNAc end + a peptidoglycan polymer with 1,6-anhydromuropeptide end | intracellular | 3.2.1.- | MetaCyc_GHFS_997_MONOMER or MetaCyc_GHFS_1091_MONOMER or MetaCyc_GHFS_1365_MONOMER or MetaCyc_GHFS_2434_MONOMER or MetaCyc_GHFS_3028_MONOMER | -
MNXR63109_i | H2O + a lipopolysaccharide ⇌ O-polysaccharide + lipid A-core | intracellular | - | MetaCyc_GHFS_146_MONOMER | -
MNXR37961_i | H(+) + ADP + lipid A-core ⇌ ADP-L-glycero-beta-D-manno-heptose + galactosyl-(glucosyl)3-(heptosyl)3-Kdo2-lipid A-bisphosphate | intracellular | 2.4.-.- | - | -
MNXR63881_i | H(+) + UDP + galactosyl-(glucosyl)3-(heptosyl)3-Kdo2-lipid A-bisphosphate ⇌ UDP-D-glucose(2-) + galactosyl-(glucosyl)2-(heptosyl)3-Kdo2-lipid A-bisphosphate | intracellular | 2.4.1.58 | - | -
MNXR63880_i | H(+) + UDP + galactosyl-(glucosyl)2-(heptosyl)3-Kdo2-lipid A-bisphosphate ⇌ UDP-D-glucose(2-) + galactosyl-glucosyl-(heptosyl)3-Kdo2-lipid A-bisphosphate | intracellular | 2.4.1.73 | - | -
MNXR63879_i | H(+) + UDP + galactosyl-glucosyl-(heptosyl)3-Kdo2-lipid A-bisphosphate ⇌ UDP-alpha-D-galactose + glucosyl-(heptosyl)3-Kdo2-lipid A-bisphosphate | intracellular | 2.4.1.44 | - | -
MNXR37957_i | H(+) + ADP + glucosyl-(heptosyl)3-Kdo2-lipid A-bisphosphate ⇌ ATP + glucosyl-(heptosyl)3-Kdo2-lipid A-phosphate | intracellular | 2.7.1.- | - | -
MNXR37956_i | H(+) + ADP + glucosyl-(heptosyl)3-Kdo2-lipid A-phosphate ⇌ ADP-L-glycero-beta-D-manno-heptose + glucosyl-(heptosyl)2-Kdo2-lipid A-phosphate | intracellular | 2.4.-.- | MetaCyc_GHFS_155_MONOMER | -
MNXR37955_i | H(+) + ADP + glucosyl-(heptosyl)2-Kdo2-lipid A-phosphate ⇌ ATP + glucosyl-(heptosyl)2-Kdo2-lipid A | intracellular | 2.7.1.- | - | -
MNXR63878_i | H(+) + UDP + glucosyl-(heptosyl)2-Kdo2-lipid A ⇌ UDP-D-glucose(2-) + (heptosyl)2-Kdo2-lipid A | intracellular | 2.4.1.- | - | -
MNXR37951_i | H(+) + ADP + (heptosyl)2-Kdo2-lipid A ⇌ ADP-L-glycero-beta-D-manno-heptose + heptosyl-Kdo2-lipid A | intracellular | 2.-.-.- | MetaCyc_GHFS_151_MONOMER or MetaCyc_GHFS_155_MONOMER | -
MNXR37953_i | 2 H(+) + ADP-L-glycero-beta-D-manno-heptose + Kdo2-lipid A(6-) ⇌ ADP + heptosyl-Kdo2-lipid A | intracellular | 2.4.-.- | MetaCyc_GHFS_155_MONOMER | -
MNXR63367_i | a glucosylated glycogenin + UDP ⇌ a glucosylated glycogenin + UDP-D-glucose(2-) | intracellular | 2.4.1.11 | MetaCyc_GHFS_1617_MONOMER | -
MNXR63909_i | colanic acid + lipid A-core ⇌ MLPS + H2O | intracellular | - | MetaCyc_GHFS_146_MONOMER | -
MNXR61838_i | ATP + double-stranded DNA ⇌ a negatively supercoiled DNA + ADP + phosphate | intracellular | 5.99.1.3 | MetaCyc_GHFS_323_MONOMER or MetaCyc_GHFS_865_MONOMER or MetaCyc_GHFS_1738_MONOMER | -
MNXR20040_i | a negatively supercoiled DNA ⇌ a relaxed DNA | intracellular | 5.99.1.2 | MetaCyc_GHFS_283_MONOMER or MetaCyc_GHFS_864_MONOMER or MetaCyc_GHFS_865_MONOMER or MetaCyc_GHFS_1291_MONOMER or MetaCyc_GHFS_1614_MONOMER | -
ATP:1,6-anhydro-N-acetylmuramate 6-phosphotransferase | H2O + 1,6-anhydro-N-acetyl-beta-muramate + ATP ⇌ H(+) + N-acetyl-beta-muramate 6-phosphate + ADP | intracellular | 2.7.1.170 | MetaCyc_GHFS_988_MONOMER | -
MNXR63873_i | single-stranded DNA ⇌ a short RNA Segment | intracellular | 2.7.7.- | MetaCyc_GHFS_2961_MONOMER | -
MNXR62226_i | glycolaldehyde + 2-amino-6-(hydroxymethyl)-7,8-dihydropteridin-4-ol ⇌ 7,8-dihydromonapterin | intracellular | 4.1.2.25 | MetaCyc_GHFS_2955_MONOMER | -
MNXR48354_i | a tRNA pseudouridine38-40 ⇌ a tRNA uridine38-40 | intracellular | 5.4.99.12 | MetaCyc_GHFS_757_MONOMER or MetaCyc_GHFS_943_MONOMER or MetaCyc_GHFS_2566_MONOMER or MetaCyc_GHFS_2949_MONOMER | -
MNXR24194_i | a DNA segment ⇌ a DNA segment in reverse orientation | intracellular | 5.99.1.- | MetaCyc_GHFS_2421_MONOMER or MetaCyc_GHFS_2942_MONOMER | -
MNXR24190_i | a 3' half-tRNA molecule with a hydroxyl on its 5' end ⇌ a ligated tRNA | intracellular | 6.5.1.- | MetaCyc_GHFS_4402_MONOMER | -
MNXR24216_i | 3-methyladenine + a DNA containing a purinic site ⇌ a DNA with alkylated adenine + H2O | intracellular | 3.2.2.20 | MetaCyc_GHFS_1667_MONOMER | -
MNXR62778_i | H(+) + H2O + N-methylmyosmine ⇌ H(+) + pseudooxynicotine | intracellular | - | - | -
MNXR49853_i | H2O + peptidoglycan D-alanyl-DAP crosslink ⇌ peptidoglycan tetrapeptide, glycan chain 1 + peptidoglycan tetrapeptide, glycan chain 2 | intracellular | 3.4.-.- | MetaCyc_GHFS_927_MONOMER | -
MNXR49662_i | cellodextrin ⇌ cellulose + H2O | intracellular | 3.2.1.4 | MetaCyc_GHFS_148_MONOMER or MetaCyc_GHFS_910_MONOMER | -
MNXR23441_i | 6 H(+) + 5-hydroxy-6-methylpyridine-3,4-dicarboxylate ⇌ 5-formyl-3-hydroxy-2-methylpyidine-4-carboxylate + H2O | intracellular | - | - | -
MNXR23442_i | H(+) + 4-pyridoxate ⇌ 5-formyl-3-hydroxy-2-methylpyidine-4-carboxylate | intracellular | - | - | -
MNXR61880_i | protein polypeptide chain + Arg-tRNA(Arg) ⇌ tRNA(Arg) + a [protein]-L-arginine | intracellular | 2.3.2.8 | MetaCyc_GHFS_1609_MONOMER | -
MNXR61842_i | H(+) + adenosylcobinamide + ADP + phosphate ⇌ 1-amino-propan-2-ol + ATP + adenosylcobyrate | intracellular | 6.3.1.10 | MetaCyc_GHFS_2871_MONOMER | -
MNXR24256_i | beta-L-rhamnopyranose ⇌ alpha-L-rhamnopyranose | intracellular | 5.1.3.-, 5.1.3.n3 | MetaCyc_GHFS_4291_MONOMER | -
BIOMASS_REACTION | glycine + L-tyrosine zwitterion + L-aspartate(1-) + L-lysinium(1+) + L-threonine zwitterion + L-isoleucine zwitterion + L-leucine zwitterion + L-valine zwitterion + L-argininium(1+) + L-asparagine zwitterion + glutamate(1-) + L-glutamine zwitterion + L-proline + L-histidine zwitterion + L-alanine zwitterion + L-serine + L-cysteine zwitterion + L-methionine zwitterion + L-phenylalanine + L-tryptophan zwitterion + AMP + GMP(3-) + CMP + UMP(2-) + dAMP + dGMP(2-) + dCMP(2-) + dTMP + glycogen + ATP → ADP + phosphate + biomass | biomass | - | - | -
MNXR20341_i | H2O + long chain polyphosphate ⇌ long chain polyphosphate + phosphate | intracellular | 3.6.1.11 | MetaCyc_GHFS_2772_MONOMER | -
MNXR20651_i | ATP + long chain polyphosphate ⇌ long chain polyphosphate + ADP | intracellular | 2.7.4.1 | MetaCyc_GHFS_2766_MONOMER or MetaCyc_GHFS_2771_MONOMER | -
MNXR63593_i | hydrogen peroxide + 2 Betanidin ⇌ betanidin quinone + 2 H2O + Betanidin | intracellular | 1.11.1.7 | MetaCyc_GHFS_2008_MONOMER | -
MNXR19827_i | polypeptide ⇌ 2 polypeptide | intracellular | 3.4.11.-, 3.4.11.2, 3.4.21.- | MetaCyc_GHFS_1921_MONOMER or MetaCyc_GHFS_1922_MONOMER | -